EMBL GEMs Buchnera aphidicola BCc: Glycine and Serine Metabolism
Organism: Buchnera aphidicola BCc
4 reactions and 2 genes.
The model file names no subsystems; reactions are grouped by the subsystem or pathway that their identifiers have in BiGG, VMH, KEGG or MetaCyc, so a group may be only a fragment of its pathway.

reaction | equation | compartment | EC | gene rule | PMID
GHMT2r: Glycine hydroxymethyltransferase, reversible | L-Serine + 5,6,7,8-Tetrahydrofolate <-> Glycine + H2O + 5,10-Methylenetetrahydrofolate | cytosol | 2.1.2.1 | WP_011672569.1 | -
GLYAT: Glycine C-acetyltransferase | Acetyl-CoA + Glycine <-> L-2-Amino-3-oxobutanoate + CoA | cytosol | 2.3.1.37 | - | -
PGCD: Phosphoglycerate dehydrogenase | 3-Phospho-D-glycerate + NAD+ -> 3-Phosphohydroxypyruvate + H+ + NADH | cytosol | 1.1.1.95 | - | -
PSERT: Phosphoserine transaminase | 3-Phosphohydroxypyruvate + L-Glutamate -> 2-Oxoglutarate + O-Phospho-L-serine | cytosol | 2.6.1.52 | WP_011672583.1 | -